AGORA2 Enterococcus faecium UAA430, a genome-scale metabolic model of Enterococcus faecium UAA430: subsystems with one or two reactions

1. 4-oxalocrotonate tautomerase, EC 5.3.2.6
   2-Hydroxymuconate <=> 4-Oxalocrotonate  (cytosol)
   Genes: UIW_RS07815
2. 4-carboxymuconolactone decarboxylase, EC 4.1.1.44
   2-Carboxy-2,5-dihydro-5-oxofuran-2-acetate + H+ => 5-Oxo-4,5-dihydrofuran-2-acetate + CO2  (cytosol)
   Genes: UIW_RS08190
Subsystem: Benzoate degradation

1. acetolactate decarboxylase, EC 4.1.1.5
   (S)-2-Acetolactate + H+ => (R)-Acetoin + CO2  (cytosol)
   Genes: UIW_RS08075
2. acetoin dehydrogenase complex, EC 2.3.1.190
   (R)-Acetoin + CoA + NAD+ <=> Acetaldehyde + Acetyl-CoA + H+ + NADH  (cytosol)
Subsystem: Butanoate metabolism

1. Acetyl Coenzyme A Acp Transacylase, EC 2.3.1.38
   acyl carrier protein + Acetyl-CoA <=> Acetyl-ACP + CoA  (cytosol)
   Genes: UIW_RS07725 and UIW_RS07705
2. Malonyl Coenzyme A-Acp Transacylase, EC 2.3.1.85
   acyl carrier protein + Malonyl-CoA <=> CoA + Malonyl-[acyl-carrier protein]  (cytosol)
   Genes: UIW_RS07715
Subsystem: Fatty acid oxidation

1. 2 aminoethylphosphonate pyruvate transaminase, EC 2.6.1.37
   (2-Aminoethyl)phosphonate + Pyruvate => L-alanine + Phosphonoacetaldehyde  (cytosol)
   Genes: UIW_RS08695
Subsystem: Phosphonate and phosphinate metabolism

1. L-ascorbate 6-phosphate lactonase, EC 3.1.1.-
   L-ascorbate-6-phosphate + H2O => 3-keto-L-gulonate-6-phosphate + H+  (cytosol)
   Genes: UIW_RS11660
Subsystem: Ascorbate and aldarate metabolism

1. biotin-carboxyl-carrier-protein:carbon-dioxide ligase (ADP-forming)
   Holocarboxylase (biotin covalent bound to Lys residue of apoC) + ATP + Bicarbonate => ADP + Carboxybiotin-carboxyl-carrier protein + H+ + phosphate  (cytosol)
   Genes: UIW_RS07730 and UIW_RS05540 and unknown gene and UIW_RS07740
Subsystem: Biotin metabolism

1. Coproporphyrinogen Oxidase (O2 Required), EC 1.3.3.3
   Coproporphyrinogen III + 2 H+ + O2 => 2 CO2 + 2 H2O + Protoporphyrinogen IX  (cytosol)
   Genes: UIW_RS08855
Subsystem: Heme synthesis

1. Glucose-1-Phosphate Thymidylyltransferase, EC 2.7.7.24
   dTTP + D-Glucose 1-phosphate + H+ => dTDP-glucose(2-) + Diphosphate  (cytosol)
   Genes: UIW_RS07415
2. DTDPglucose 4, 6-Dehydratase, EC 4.2.1.46
   dTDP-glucose(2-) => dTDP-4-dehydro-6-deoxy-alpha-D-glucose(2-) + H2O  (cytosol)
   Genes: UIW_RS07485 or UIW_RS07425
Subsystem: Nucleotide sugar metabolism

1. L-Glutamate 5-Semialdehyde Dehydratase (Spontaneous)
   L-Glutamate 5-semialdehyde => 1-Pyrroline-5-carboxylate + H2O + H+  (cytosol)
2. ornithine carbamoyltransferase, EC 2.1.3.3
   Carbamoyl phosphate + Ornithine <=> L-citrulline + H+ + phosphate  (cytosol)
   Genes: 1158638.3.1079_21.peg
Subsystem: Urea cycle

1. B-galactosidase (Lactulose)
   H2O + Lactulose => D-Fructose + D-Galactose  (cytosol)
   Genes: 1158638.3.1169_13.peg or 1158638.3.1170_14.peg
Subsystem: Heparan sulfate degradation

1. Glutamyl-tRNA synthetase, EC 6.1.1.17
   ATP + L-glutamate + tRNA (Glu) => AMP + L-Glutamyl-tRNA(Glu) + Diphosphate  (cytosol)
   Genes: UIW_RS05855
Subsystem: tRNA Charging

1. Carboxylic Acid Dissociation, EC 4.2.1.1
   CO2 + H2O <=> H+ + Bicarbonate  (cytosol)
Subsystem: Miscellaneous

1. Cystathionine Gamma-Lyase, EC 4.4.1.1
   H2O + selenomethionine <=> 2-Oxobutanoate + Methaneselenol + Ammonium  (cytosol)
   Genes: 1158638.3.2310.peg
Subsystem: Selenoamino acid metabolism

1. isochorismatase, EC 3.3.2.1
   H2O + Isochorismate => 2,3-Dihydro-2,3-dihydroxybenzoate + Pyruvate  (cytosol)
   Genes: UIW_RS09450 or UIW_RS14450
Subsystem: Biosynthesis of siderophore group nonribosomal peptides

1. phosphonoacetaldehyde hydrolase, EC 3.11.1.1
   H2O + Phosphonoacetaldehyde => Acetaldehyde + phosphate  (cytosol)
   Genes: UIW_RS08690
Subsystem: Aminophosphonate metabolism

1. Inorganic Diphosphatase, EC 3.6.1.1
   H2O + Diphosphate => H+ + 2 phosphate  (cytosol)
   Genes: UIW_RS11160
Subsystem: Oxidative phosphorylation

1. RE1944, EC 2.3.1.65
   ATP + Lipoate <=> lipoyl-AMP(1-) + Diphosphate  (cytosol)
   Genes: UIW_RS07040
Subsystem: Lipoate metabolism

1. Superoxide Dismutase, EC 1.15.1.1
   2 H+ + 2 superoxide => Hydrogen peroxide + O2  (cytosol)
   Genes: UIW_RS07580
2. hydrogen peroxide reductase (thioredoxin), EC 1.11.1.7
   Hydrogen peroxide + Reduced thioredoxin => 2 H2O + Oxidized thioredoxin  (cytosol)
   Genes: UIW_RS13380
Subsystem: ROS detoxification

1. dTDP-4-dehydrorhamnose reductase, reversible, EC 1.1.1.133
   dTDP-4-dehydro-6-deoxy-L-mannose(2-) + H+ + NADPH <=> dTDP-L-rhamnose + NADP+  (cytosol)
   Genes: UIW_RS07430
Subsystem: Lipopolysaccharide biosynthesis

1. Peptide-methionine thioredoxin-disulfide S-oxidoreductase
   H2O + Peptide-L-methionine + Oxidized thioredoxin <=> Peptide-L-methionine (R)-S-oxide + Reduced thioredoxin  (cytosol)
   Genes: UIW_RS03970
Subsystem: Others

1. Thioredoxin reductase (EC 1.8.1.9)
   H+ + NADPH + Oxidized thioredoxin <=> NADP+ + Reduced thioredoxin  (cytosol)
   Genes: UIW_RS12845 or UIW_RS14695
Subsystem: Sulfur metabolism

1. ATP:(R)-Glycerate 3-Phosphotransferase Ec:2.7.1.31
   ATP + D-glycerate => 3-Phospho-D-glycerate + ADP + H+  (cytosol)
   Genes: UIW_RS13820 or UIW_RS09190 or UIW_RS05615
Subsystem: Unassigned